One subsystem of NT5003 (franciscozorrilla/melanie_screen_GEMs), a genome-scale metabolic model of an organism or community that the file does not name: 4 reactions and 2 genes.
The model file names no subsystems; reactions are grouped by the subsystem or pathway that their identifiers have in BiGG, VMH, KEGG or MetaCyc, so a group may be only a fragment of its pathway.

1. Alpha-glucuronidase, de-branching xylan
   H2O + Xylan (4 backbone units, 1 glcur side chain) <=> D-Glucuronate + Xylotetraose  (cytosol)

2. Exo-xylosidase
   3 H2O + Xylotetraose <=> 4 D-Xylose  (cytosol)
   Genes: NZ_CP069563_1_2069 or NZ_CP069563_1_2516

3. Exo-xylosidase
   2 H2O + Xylotriose <=> 3 D-Xylose  (cytosol)
   Genes: NZ_CP069563_1_2069 or NZ_CP069563_1_2516

4. Exo-xylosidase
   H2O + Xylobiose <=> 2 D-Xylose  (cytosol)
   Genes: NZ_CP069563_1_2069 or NZ_CP069563_1_2516

Subsystem: Xylan Metabolism